One subsystem of SRR9205751.asm1 (Gibbons-Lab/2021_microbiome_course_data), a genome-scale metabolic model of an organism or community that the file does not name: 4 reactions and 1 gene.
The model file names no subsystems; reactions are grouped by the subsystem or pathway that their identifiers have in BiGG, VMH, KEGG or MetaCyc, so a group may be only a fragment of its pathway.

1. Hydroxymethylglutaryl CoA reductase, EC 1.1.1.34
   CoA + R Mevalonate + 2 NADP+ <-> 2 H+ + Hydroxymethylglutaryl CoA + 2 NADPH  (cytosol)

2. Mevalonate kinase  atp, EC 2.7.1.36
   ATP + R Mevalonate -> R 5 Phosphomevalonate + ADP + H+  (cytosol)
   Genes: k141_28_24

3. Phosphomevalonate kinase, EC 2.7.4.2
   R 5 Phosphomevalonate + ATP -> R 5 Diphosphomevalonate + ADP  (cytosol)

4. Diphosphomevalonate decarboxylase, EC 4.1.1.33
   R 5 Diphosphomevalonate + ATP -> ADP + CO2 + Isopentenyl diphosphate + Phosphate  (cytosol)

Subsystem: Sterol Biosynthesis